One subsystem of Model Exported from COBRA Toolbox (emilpaulitz/PCM), a genome-scale metabolic model of Arabidopsis thaliana: 5 reactions and 3 genes.

reaction | equation | compartment | EC | gene rule | PMID
ATP:dTDP phosphotransferase | Adenosine 5-triphosphate + H+, proton + dTDP <-> Adenosine 5-diphosphate + dTTP | chloroplast | 2.7.4.6 | NDPK3 or NDPK2 or AT4G23900 | -
ATP:dTMP phosphotransferase | Adenosine 5-triphosphate + H+, proton + dTMP -> Adenosine 5-diphosphate + dTDP | chloroplast | 2.7.4.12, 2.7.4.9 | - | -
dUTP nucleotidohydrolase | H2O, water + H+, proton + dUTP -> Diphosphate, Pyrophosphate + dUMP | chloroplast | 3.6.1.23 | unknown gene | -
UTP:formate 2'-oxidoreductase | Formate + Uridine triphosphate + H+, proton -> H2O, water + CO2, carbon dioxide + dUTP | chloroplast | 1.1.98.6 | - | -
dCTP aminohydrolase | H2O, water + dCTP -> Ammonia + 3 H+, proton + dUTP | chloroplast | 3.5.4.13 | - | -

Subsystem: MetaCyc:pyrimidine deoxyribonucleotides de novo biosynthesis II